De Novo Triacylglycerol Biosynthesis TG(22:0/20:1(11Z)/20:1(11Z)) (PW154957)

Organism: Bos taurus
Category: Metabolic
Propagated by homology from PW020601

Description:
A triglyceride (TG, triacylglycerol, TAG, or triacylglyceride) is an ester derived from glycerol and three fatty acids. Triglycerides are the main constituents of body fat in humans and other animals, as well as vegetable fat. They are also present in the blood to enable the bidirectional transference of adipose fat and blood glucose from the liver, and are a major component of human skin oils. (Wikipedia) De novo biosynthesis of triglycerides is also known as the phosphatidic acid pathway, and it is mainly associated with the liver and adipose tissue. All membrane-localized enzymes are coloured dark green in the image. First, dihydroxyacetone phosphate (or glycerone phosphate) from glycolysis is used by the cytosolic enzyme glycerol-3-phosphate dehydrogenase [NAD(+)] to synthesize sn-glycerol 3-phosphate. Second, the mitochondrial outer membrane enzyme glycerol-3-phosphate acyltransferase esterifies an acyl-group to the sn-1 position of sn-glycerol 3-phosphate to form 1-acyl-sn-glycerol 3-phosphate (lysophosphatidic acid or LPA). The next three steps are localized to the endoplasmic reticulum membrane. The enzyme 1-acyl-sn-glycerol-3-phosphate acyltransferase converts LPA into phosphatidic acid (1,2-diacyl-sn-glycerol 3-phosphate) by esterifying an acyl-group to the sn-2 position of the glycerol backbone. Next, magnesium-dependent phosphatidate phosphatase catalyzes the conversion of phosphatidic acid into diacylglycerol. Last, the enzyme diacylglycerol O-acyltransferase synthesizes triacylglycerol from diacylglycerol and a fatty acyl-CoA.

Proteins:
Glycerol-3-phosphate dehydrogenase [NAD(+)], cytoplasmic (GPD1, Q5EA88)

Metabolites:
Coenzyme A; DG(22:0/20:1(11Z)/0:0); Dihydroxyacetone phosphate; Docosanoyl-CoA; Glycerol 3-phosphate; Gondoyl-CoA; Hydrogen Ion; LysoPA(22:0/0:0); NAD; NADH; PA(22:0/20:1(11Z)); Phosphate; TG(22:0/20:1(11Z)/20:1(11Z)); Water

Reactions among these elements:
1. Dihydroxyacetone phosphate + NADH => Glycerol 3-phosphate + NAD; catalysed by Glycerol-3-phosphate dehydrogenase [NAD(+)], cytoplasmic (GPD1)
2. Docosanoyl-CoA + Glycerol 3-phosphate => Coenzyme A + LysoPA(22:0/0:0); catalysed by Glycerol-3-phosphate acyltransferase (GNPAT)
3. LysoPA(22:0/0:0) + Gondoyl-CoA => Coenzyme A + PA(22:0/20:1(11Z)); catalysed by 1-Acyl-sn-glycerol-3-phosphate acyltransferase
4. PA(22:0/20:1(11Z)) + Water => DG(22:0/20:1(11Z)/0:0) + Phosphate; catalysed by Phosphatidate phosphatase
5. DG(22:0/20:1(11Z)/0:0) + Gondoyl-CoA => TG(22:0/20:1(11Z)/20:1(11Z)) + Coenzyme A; catalysed by Diacylglycerol O-acyltransferase